983706.0 (lanl/friendlyNets): Nicotinate and nicotinamide metabolism
Organism: Bifidobacterium reuteri
14 reactions and 14 genes.
The model file names no subsystems; reactions are grouped by the subsystem or pathway that their identifiers have in BiGG, VMH, KEGG or MetaCyc, so a group may be only a fragment of its pathway.

1. NAD+ phosphohydrolase, EC 3.6.1.22, 3.6.1.9
   H2O + NAD -> AMP + 2 H+ + Nicotinamide ribonucleotide  (cytosol)
   Genes: WP_150335755.1

2. Nicotinamide ribonucleotide phosphohydrolase, EC 3.1.3.5
   Nicotinamide ribonucleotide + H2O -> N-Ribosylnicotinamide + Phosphate  (cytosol)
   Genes: WP_140462538.1 or WP_223847825.1 or WP_223847842.1

3. Nicotinamide-D-ribonucleotide amidohydrolase, EC 3.5.1.42
   H2O + Nicotinamide ribonucleotide <-> NH3 + Nicotinate ribonucleotide  (cytosol)
   Genes: WP_150335216.1

4. Nicotinate D-ribonucleotide phosphohydrolase, EC 3.1.3.5
   Nicotinate ribonucleotide + H2O -> Nicotinate D-ribonucleoside + Phosphate  (cytosol)
   Genes: WP_140462538.1 or WP_223847825.1 or WP_223847842.1 or WP_044089719.1 or WP_150335177.1

5. ATP:nicotinamide-nucleotide adenylyltransferase, EC 2.7.7.1, 2.7.7.18
   ATP + Nicotinate ribonucleotide <-> Deamido-NAD + PPi  (cytosol)
   Genes: WP_150335171.1

6. deamido-NAD+:ammonia ligase (AMP-forming), EC 6.3.1.5, 6.3.5.1
   ATP + NH3 + Deamido-NAD -> NAD + PPi + AMP + 2 H+  (cytosol)
   Genes: WP_150335433.1

7. Nicotinate D-ribonucleotide:diphosphate phosphoribosyltransferase, EC 2.4.2.11
   PPi + Nicotinate ribonucleotide <-> PRPP + Niacin  (cytosol)
   Genes: WP_150335402.1

8. nicotinic acid mononucleotide pyrophosphorylase, EC 2.4.2.11, 6.3.4.21
   Niacin + H2O + ATP + PRPP -> ADP + Phosphate + PPi + H+ + Nicotinate ribonucleotide  (cytosol)
   Genes: WP_150335402.1

9. Nicotinate-nucleotide:pyrophosphate phosphoribosyltransferase (carboxylating), EC 2.4.2.19
   H+ + PRPP + Quinolinate -> CO2 + PPi + Nicotinate ribonucleotide  (cytosol)

10. ATP:nicotinamide-nucleotide adenylyltransferase, EC 2.7.7.1, 2.7.7.18
   ATP + Nicotinamide ribonucleotide -> NAD + PPi  (cytosol)
   Genes: WP_150335171.1

11. NADPH:NAD+ oxidoreductase (B-specific), EC 1.6.1.1, 1.6.1.2, 1.6.1.3
   NAD + NADPH <-> NADH + NADP  (cytosol)
   Genes: WP_044088340.1 or WP_033890970.1 or WP_044088342.1

12. ATP:NAD+ 2'-phosphotransferase, EC 2.7.1.23
   ATP + NAD -> NADP + ADP + H+  (cytosol)
   Genes: WP_150335210.1

13. L-aspartate:NADP+ oxidoreductase (deaminating), EC 1.4.1.21
   NADP + L-Aspartate -> NADPH + 2 H+ + Iminoaspartate  (cytosol)

14. glycerone phosphate:iminosuccinate alkyltransferase (cyclizing), EC 2.5.1.72
   Iminoaspartate + Glycerone-phosphate -> 2 H2O + Phosphate + Quinolinate  (cytosol)